Citric Acid Cycle in an organism or community that the file does not name
Subsystem of universe_bacteria (cdanielmachado/carveme), a genome-scale metabolic model of an organism or community that the file does not name. It holds 21 reactions.
The model file names no subsystems; reactions are grouped by the subsystem or pathway that their identifiers have in BiGG, VMH, KEGG or MetaCyc, so a group may be only a fragment of its pathway.

- CoA + S Succinyldihydrolipoamide -> Dihydrolipoamide + Succinyl-CoA in the cytosol. Oxoglutarate dehydrogenase (dihydrolipoamide S-succinyltransferase) (EC 2.3.1.61), no gene assigned. MetaNetX MNXR95656.
- ATP + CoA + Succinate <-> ADP + Phosphate + Succinyl-CoA in the cytosol. Succinyl-CoA synthetase (ADP-forming) (EC 6.2.1.5), no gene assigned. Rhea 17661, 17662; KEGG R00405; MetaNetX MNXR104635.
- FADH2 + Fumarate -> FAD + Succinate in the cytosol. FRD (EC 1.3.5.1), no gene assigned. Rhea 30343, 30344; KEGG R00408; MetaNetX MNXR99636.
- 2-Demethylmenaquinol 8 + Fumarate -> 2-Demethylmenaquinone 8 + Succinate in the cytosol. Fumarate reductase (EC 1.3.99.1), no gene assigned. MetaNetX MNXR99639.
- Fumarate + H2O <-> L-Malate in the cytosol. Fumarase (EC 4.2.1.2), no gene assigned. Rhea 12460, 12461; KEGG R01082; MetaNetX MNXR99705.
- L-Malate + NAD+ <-> H+ + NADH + Oxaloacetate in the cytosol. Malate dehydrogenase (EC 1.1.1.299, 1.1.1.37), no gene assigned. Rhea 21432, 21433; KEGG R00342; MetaNetX MNXR101439.
- Acetyl-CoA + H2O + Oxaloacetate -> Citrate + CoA + H+ in the cytosol. Citrate synthase (EC 2.3.3.1, 2.3.3.16, 2.3.3.3), no gene assigned. Rhea 16845, 16846; KEGG R00351; MetaNetX MNXR96920.
- ATP + Citrate + CoA -> Acetyl-CoA + ADP + Oxaloacetate + Phosphate in the cytosol. ATP-Citrate lyase (EC 2.3.3.8, 4.1.3.6), no gene assigned. Rhea 21160, 21161; KEGG R00352; MetaNetX MNXR95268.
- Citrate <-> Isocitrate in the cytosol. Aconitate hydratase (EC 4.2.1.3), no gene assigned. Rhea 10336, 10337; KEGG R01324; MetaNetX MNXR95384.
- Cis-Aconitate + H2O <-> Isocitrate in the cytosol. Aconitase (half-reaction B, Isocitrate hydro-lyase) (EC 4.2.1.3), no gene assigned. Rhea 22144, 22145; KEGG R01900; MetaNetX MNXR95387.
- Isocitrate + NADP+ <-> 2-Oxoglutarate + CO2 + NADPH in the cytosol. Isocitrate dehydrogenase (NADP) (EC 1.1.1.42), no gene assigned. Rhea 19629, 19630; KEGG R00267; MetaNetX MNXR100781.
- 2-Oxoglutarate + CoA + NAD+ -> CO2 + NADH + Succinyl-CoA in the cytosol. 2-Oxogluterate dehydrogenase (EC 1.2.1.52, 1.2.4.2, 1.8.1.4, 2.3.1.61), no gene assigned. Rhea 27786, 27787; KEGG R08549; MetaNetX MNXR95655.
- 2-Oxoglutarate + CoA + 2 Oxidized ferredoxin -> CO2 + 2 Reduced ferredoxin + H+ + Succinyl-CoA in the cytosol. MNXR84838, no gene assigned.
- 2-Oxoglutarate + H+ -> CO2 + Succinic semialdehyde in the cytosol. 2 oxoglutarate decarboxylase (EC 4.1.1.71), no gene assigned. Rhea 10524, 10525; KEGG R00272; MetaNetX MNXR102243.
- Citrate <-> Cis-Aconitate + H2O in the cytosol. Aconitase (half-reaction A, Citrate hydro-lyase) (EC 4.2.1.3), no gene assigned. Rhea 10228, 10229; KEGG R01325; MetaNetX MNXR95386.
- Citrate -> Acetate + Oxaloacetate in the cytosol. Citrate lyase (EC 4.1.3.6), no gene assigned. Rhea 10760, 10761; KEGG R00362; MetaNetX MNXR96731.
- L-Malate + Ubiquinone-8 -> Oxaloacetate + Ubiquinol-8 in the cytosol. Malate dehydrogenase (ubiquinone 8 as acceptor), no gene assigned. Rhea 29083, 29084; MetaNetX MNXR101440.
- L-Malate + Menaquinone 8 -> Menaquinol 8 + Oxaloacetate in the cytosol. Malate dehydrogenase (menaquinone 8 as acceptor), no gene assigned. Rhea 29087, 29088; MetaNetX MNXR101441.
- Fumarate + Menaquinol 8 -> Menaquinone 8 + Succinate in the cytosol. Fumarate reductase, no gene assigned. Rhea 29215, 29216; MetaNetX MNXR99637.
- L-Malate + O2 -> Hydrogen peroxide + Oxaloacetate in the cytosol. Malate oxidase (EC 1.1.5.4), no gene assigned. Rhea 10512, 10513; KEGG R00360; MetaNetX MNXR101715.
- FADH2 + Fumarate -> FAD + Succinate in the cytosol. Succinate dehydrogenase (EC 1.3.5.1), no gene assigned. Rhea 30343, 30344; KEGG R00408; MetaNetX MNXR99636.